# Phosphatidylcholine Biosynthesis PC(16:0/20:2(11Z,14Z)) (SMP0080525, PW081541)

Organism: Bos taurus
Category: Metabolite Pathway / Metabolic
Propagated by homology from SMP0014317

## Description
Phosphatidylcholines (PC) are a class of phospholipids that incorporate a phosphocholine headgroup into a diacylglycerol backbone. They are the most abundant phospholipid in eukaryotic cell membranes and has both structural and signalling roles. In eukaryotes, there exist two phosphatidylcholine biosynthesis pathways: the Kennedy pathway and the methylation pathway. The Kennedy pathway begins with the direct phosphorylation of free choline into phosphocholine followed by conversion into CDP-choline and subsequently phosphatidylcholine. It is the major synthesis route in animals. The methylation pathway involves the 3 successive methylations of phosphatidylethanolamine to form phosphatidylcholine. The first reaction of the Kennedy pathway involves the cytosol-localized enzyme choline/ethanolamine kinase catalyzing the conversion of choline into phosphocholine. Second, choline-phosphate cytidylyltransferase, localized to the endoplasmic reticulum membrane, catalyzes the conversion of phosphocholine to CDP-choline. Last, choline/ethanolaminephosphotransferase catalyzes phosphatidylcholine biosynthesis from CDP-choline. It requires either magnesium or manganese ions as cofactors. A parallel Kennedy pathway forms phosphatidylethanolamine from ethanolamine - the only difference being a different enzyme, ethanolamine-phosphate cytidylyltransferase, catalyzing the second step. Phosphatidylethanolamine is also synthesized from phosphatidylserine in the mitochondrial membrane by phosphatidylserine decarboxylase. Phosphatidylethanolamine funnels into the methylation pathway in which phosphatidylethanolamine N-methyltransferase (PEMT) then catalyzes three sequential N-methylation steps to convert phosphatidylethanolamine to phosphatidylcholine. PEMT uses S-adenosyl-L-methionine as a methyl donor.

## Proteins
Phosphatidylethanolamine N-methyltransferase (PEMT, Q7YRH6); Phosphatidylserine decarboxylase proenzyme, mitochondrial (PISD, Q58DH2); Ethanolamine-phosphate cytidylyltransferase (PCYT2, Q5EA75); Choline kinase alpha (CHKA, F1MI39); Ethanolaminephosphotransferase 1 (SELENOI, Q17QM4)

## Metabolites
Adenosine diphosphate; Adenosine triphosphate; CDP-Choline; CDP-Ethanolamine; Carbon dioxide; Choline; Cytidine monophosphate; Cytidine triphosphate; DG(16:0/20:2(11Z,14Z)/0:0); Ethanolamine; Hydrogen Ion; O-Phosphoethanolamine; PC(16:0/20:2(11Z,14Z)); PE(16:0/20:2(11Z,14Z)); PE-NMe(16:0/20:2(11Z,14Z)); PE-NMe2(16:0/20:2(11Z,14Z)); PS(16:0/20:2(11Z,14Z)); Phosphorylcholine; Pyrophosphate; S-Adenosylhomocysteine; S-Adenosylmethionine

## Reactions
1. Ethanolamine + Adenosine triphosphate => Adenosine diphosphate + Hydrogen Ion + O-Phosphoethanolamine; catalyst: Choline kinase alpha (CHKA); EC 2.7.1.82
2. Cytidine triphosphate + O-Phosphoethanolamine => CDP-Ethanolamine + Pyrophosphate; catalyst: Ethanolamine-phosphate cytidylyltransferase (PCYT2); EC 2.7.7.14
3. CDP-Ethanolamine + DG(16:0/20:2(11Z,14Z)/0:0) => Cytidine monophosphate + PE(16:0/20:2(11Z,14Z)); catalyst: Ethanolaminephosphotransferase 1 (SELENOI)
4. Transport: PE(16:0/20:2(11Z,14Z)) [Mitochondrial Inner Membrane] => PE(16:0/20:2(11Z,14Z)) [Mitochondrial membrane]
5. Transport: PE(16:0/20:2(11Z,14Z)) [Endoplasmic Reticulum Membrane] => PE(16:0/20:2(11Z,14Z)) [Mitochondrial membrane]
6. PE(16:0/20:2(11Z,14Z)) + S-Adenosylmethionine => S-Adenosylhomocysteine + PE-NMe(16:0/20:2(11Z,14Z)); catalyst: Phosphatidylethanolamine N-methyltransferase (PEMT)
7. PE-NMe(16:0/20:2(11Z,14Z)) + S-Adenosylmethionine => S-Adenosylhomocysteine + PE-NMe2(16:0/20:2(11Z,14Z)); catalyst: Phosphatidylethanolamine N-methyltransferase (PEMT); EC 2.1.1.71
8. PE-NMe2(16:0/20:2(11Z,14Z)) + S-Adenosylmethionine => S-Adenosylhomocysteine + PC(16:0/20:2(11Z,14Z)); catalyst: Phosphatidylethanolamine N-methyltransferase (PEMT); EC 2.1.1.71
9. Transport: PC(16:0/20:2(11Z,14Z)) [Endoplasmic Reticulum Membrane] => PC(16:0/20:2(11Z,14Z)) [Mitochondrial membrane]
10. Choline + Adenosine triphosphate => Adenosine diphosphate + Phosphorylcholine; catalyst: Choline kinase alpha (CHKA)
11. Cytidine triphosphate + Phosphorylcholine => CDP-Choline + Pyrophosphate; catalyst: Ethanolamine-phosphate cytidylyltransferase (PCYT2); EC 2.7.7.15
12. DG(16:0/20:2(11Z,14Z)/0:0) + CDP-Choline => Cytidine monophosphate + PC(16:0/20:2(11Z,14Z)) + Hydrogen Ion; catalyst: Ethanolaminephosphotransferase 1 (SELENOI)
13. PS(16:0/20:2(11Z,14Z)) => PE(16:0/20:2(11Z,14Z)) + Carbon dioxide; catalyst: Phosphatidylserine decarboxylase proenzyme, mitochondrial (PISD)

## References
PMID 16305752, PMID 19393038, PMID 6859873